Microbial metabolism in diverse environments - Planococcus liqunii (part 2 of 2)
KEGG pathway pliq01120
Organism: Planococcus liqunii (Prokaryotes > Bacteria > Bacilli > Planococcus)
Derived from the reference map by orthology, which does not show that the pathway is active here.
Only part of this genome's gene assignments is listed here.

## Further reactions
  Succinate <=> Succinyl-CoA. Succinyl-CoA + Acetate <=> Acetyl-CoA + Succinate (R10343, EC 2.8.3.18). Catalysed by succinyl-CoA:acetate CoA-transferase: QWY22_17380, QWY22_17390.
  (S)-Malate <=> Glyoxylate. (S)-Malate + CoA <=> Acetyl-CoA + H2O + Glyoxylate (R00472, EC 2.3.3.9). Catalysed by malate synthase: aceB (QWY22_14130).
  Pyruvate <=> Phosphoenolpyruvate. ATP + Pyruvate <=> ADP + Phosphoenolpyruvate (R00200, EC 2.7.1.40). Catalysed by pyruvate kinase: pyk (QWY22_07325).
  Pyruvate <=> Acetyl-CoA. Pyruvate + CoA + NAD+ <=> Acetyl-CoA + CO2 + NADH + H+ (R00209, EC 1.2.1.104). Catalysed by pyruvate dehydrogenase E1 component subunit alpha: pdhA (QWY22_13315); pyruvate dehydrogenase E1 component subunit beta: QWY22_13310; dihydrolipoyl dehydrogenase: lpdA (QWY22_08640), lpdA (QWY22_12175), lpdA (QWY22_13300); pyruvate dehydrogenase E2 component (dihydrolipoyllysine-residue acetyltransferase): QWY22_04710, QWY22_12180, QWY22_13305.
  Succinate semialdehyde <=> Succinate. Succinate semialdehyde + NAD+ + H2O <=> Succinate + NADH + H+ (R00713, EC 1.2.1.16). Catalysed by succinate-semialdehyde dehydrogenase / glutarate-semialdehyde dehydrogenase: QWY22_14090.
  Succinate semialdehyde <=> Succinate. Succinate semialdehyde + NADP+ + H2O <=> Succinate + NADPH + H+ (R00714, EC 1.2.1.16, 1.2.1.79). Catalysed by succinate-semialdehyde dehydrogenase / glutarate-semialdehyde dehydrogenase: QWY22_14090.
  (S)-3-Hydroxybutanoyl-CoA <=> Acetoacetyl-CoA. (S)-3-Hydroxybutanoyl-CoA + NADP+ <=> Acetoacetyl-CoA + NADPH + H+ (R01976, EC 1.1.1.157). Catalysed by 3-hydroxybutyryl-CoA dehydrogenase: QWY22_01875, QWY22_04385, QWY22_15665.
  4-Methylcatechol <=> 3-Methyl-cis,cis-hexadienedioate. 4-Methylcatechol + Oxygen <=> 3-Methyl-cis,cis-hexadienedioate (R05299, EC 1.13.11.1). Catalysed by catechol 1,2-dioxygenase: QWY22_18550.
  3-Methyl-cis,cis-hexadienedioate <=> 3-Methylmuconolactone (R09229, EC 5.5.1.1). Catalysed by muconate cycloisomerase: QWY22_18575.
  L-Glutamate <=> L-Glutamine. 2 L-Glutamate + NADP+ <=> L-Glutamine + 2-Oxoglutarate + NADPH + H+ (R00114, EC 1.4.1.13). Catalysed by glutamate synthase (NADPH) large chain: gltB; glutamate synthase (NADPH) small chain: QWY22_17195.
  L-Glutamate <=> 2-Oxoglutarate. L-Glutamate + NAD+ + H2O <=> 2-Oxoglutarate + Ammonia + NADH + H+ (R00243, EC 1.4.1.2). Catalysed by glutamate dehydrogenase: QWY22_06510.
  2-Oxoglutarate <=> Succinyl-CoA. 2-Oxoglutarate + CoA + NAD+ <=> Succinyl-CoA + CO2 + NADH + H+ (R08549, EC 1.2.1.105). Catalysed by 2-oxoglutarate dehydrogenase E1 component: QWY22_11390; dihydrolipoyl dehydrogenase: lpdA; 2-oxoglutarate dehydrogenase E2 component (dihydrolipoamide succinyltransferase): odhB (QWY22_11385).
  L-Glutamyl-tRNA(Glu) <=> (S)-4-Amino-5-oxopentanoate. L-Glutamyl-tRNA(Glu) + NADPH + H+ <=> (S)-4-Amino-5-oxopentanoate + tRNA(Glu) + NADP+ (R04109, EC 1.2.1.70). Catalysed by glutamyl-tRNA reductase: hemA (QWY22_07665).
  (S)-4-Amino-5-oxopentanoate <=> 5-Aminolevulinate. 5-Aminolevulinate <=> (S)-4-Amino-5-oxopentanoate (R02272, EC 5.4.3.8). Catalysed by glutamate-1-semialdehyde 2,1-aminomutase: QWY22_05405, hemL (QWY22_07690).
  5-Aminolevulinate <=> Porphobilinogen. 2 5-Aminolevulinate <=> Porphobilinogen + 2 H2O (R00036, EC 4.2.1.24). Catalysed by porphobilinogen synthase: hemB (QWY22_07685).
  Porphobilinogen <=> Hydroxymethylbilane. 4 Porphobilinogen + H2O <=> Hydroxymethylbilane + 4 Ammonia (R00084, EC 2.5.1.61). Catalysed by hydroxymethylbilane synthase: hemC (QWY22_07675).
  Hydroxymethylbilane <=> Uroporphyrinogen III. Hydroxymethylbilane <=> Uroporphyrinogen III + H2O (R03165, EC 4.2.1.75). Catalysed by uroporphyrinogen-III synthase: QWY22_07680.
  Isocitrate <=> Glyoxylate. Isocitrate <=> Succinate + Glyoxylate (R00479, EC 4.1.3.1). Catalysed by isocitrate/methylisocitrate lyase: aceA.
  3-Phospho-D-glycerate <=> 3-Phosphonooxypyruvate. 3-Phospho-D-glycerate + NAD+ <=> 3-Phosphonooxypyruvate + NADH + H+ (R01513, EC 1.1.1.95). Catalysed by D-3-phosphoglycerate dehydrogenase / 2-oxoglutarate reductase: serA (QWY22_16610).
  Glycerone phosphate <=> Methylglyoxal. Glycerone phosphate <=> Methylglyoxal + Orthophosphate (R01016, EC 4.2.3.3). Catalysed by methylglyoxal synthase: mgsA (QWY22_11830).
  D-Ribose 5-phosphate <=> 5-Phospho-alpha-D-ribose 1-diphosphate. ATP + D-Ribose 5-phosphate <=> AMP + 5-Phospho-alpha-D-ribose 1-diphosphate (R01049, EC 2.7.6.1). Catalysed by ribose-phosphate pyrophosphokinase: QWY22_00265, QWY22_17750.
  Glutaryl-CoA <=> Glutaconyl-1-CoA. Glutaryl-CoA + Acceptor <=> Glutaconyl-1-CoA + Reduced acceptor (R05579, EC 1.3.99.32). Catalysed by glutaryl-CoA dehydrogenase (non-decarboxylating): QWY22_16080.
  D-Lysine <=> 6-Amino-2-oxohexanoate. D-Lysine + 2-Oxo acid <=> 6-Amino-2-oxohexanoate + D-Amino acid (R02851, EC 2.6.1.21). Catalysed by D-alanine transaminase: dat (QWY22_06885).
  L-Serine <=> O-Acetyl-L-serine. L-Serine + Acetyl-CoA <=> O-Acetyl-L-serine + CoA (R00586, EC 2.3.1.30). Catalysed by serine O-acetyltransferase: cysE (QWY22_00525).
  Hydrogen sulfide + O-Acetyl-L-serine <=> Acetate + L-Cysteine. O-Acetyl-L-serine + Hydrogen sulfide <=> L-Cysteine + Acetate (R00897, EC 2.5.1.47). Catalysed by cysteine synthase: cysK (QWY22_00365).
  L-Serine <=> 5,10-Methylenetetrahydromethanopterin. L-Serine + 5,6,7,8-Tetrahydromethanopterin <=> 5,10-Methylenetetrahydromethanopterin + Glycine + H2O (R09099, EC 2.1.2.1). Catalysed by glycine hydroxymethyltransferase: glyA.
  2-Phospho-D-glycerate <=> 3-Phospho-D-glycerate (R01518, EC 5.4.2.11, 5.4.2.12). Catalysed by 2,3-bisphosphoglycerate-dependent phosphoglycerate mutase: QWY22_00985, QWY22_16860; 2,3-bisphosphoglycerate-independent phosphoglycerate mutase: gpmI (QWY22_06150); 2,3-bisphosphoglycerate-dependent phosphoglycerate mutase: QWY22_07100.
  alpha-D-Glucose 6-phosphate <=> beta-D-Fructose 6-phosphate (R02740, EC 5.3.1.9). Catalysed by glucose-6-phosphate isomerase: QWY22_14035.
  Formate <=> CO2. Formate + NAD+ <=> H+ + CO2 + NADH (R00519, EC 1.17.1.9). Catalysed by formate dehydrogenase major subunit: fdhF (QWY22_18250).
  2,3-Dihydroxytoluene <=> 2-Hydroxy-6-keto-2,4-heptadienoate. 2,3-Dihydroxytoluene + Oxygen <=> 2-Hydroxy-6-keto-2,4-heptadienoate (R04089, EC 1.13.11.2). Catalysed by catechol 2,3-dioxygenase: QWY22_02135.
  Formaldehyde <=> Formate. Formaldehyde + NAD+ + H2O <=> Formate + NADH + H+ (R00604, EC 1.2.1.46). Catalysed by glutathione-independent formaldehyde dehydrogenase: fdhA (QWY22_19330).
  S-(Hydroxymethyl)glutathione <=> S-Formylglutathione. S-(Hydroxymethyl)glutathione + NAD+ <=> S-Formylglutathione + NADH + H+ (R06983, EC 1.1.1.284). Catalysed by S-(hydroxymethyl)glutathione dehydrogenase / alcohol dehydrogenase: QWY22_16060.
  D-Gluconic acid <=> 6-Phospho-D-gluconate. ATP + D-Gluconic acid <=> ADP + 6-Phospho-D-gluconate (R01737, EC 2.7.1.12). Catalysed by gluconokinase: gntK (QWY22_18820).
  D-Gluconic acid <=> 2-Keto-D-gluconic acid. D-Gluconic acid + NADP+ <=> 2-Keto-D-gluconic acid + NADPH + H+ (R01739, EC 1.1.1.215). Catalysed by glyoxylate/hydroxypyruvate/2-ketogluconate reductase: QWY22_10845.
  D-Gluconic acid <=> 2-Keto-D-gluconic acid. D-Gluconic acid + FAD <=> 2-Keto-D-gluconic acid + FADH2 (R01741, EC 1.1.99.3). Catalysed by gluconate 2-dehydrogenase alpha chain: QWY22_01540, QWY22_02075; gluconate 2-dehydrogenase gamma chain: QWY22_01545, QWY22_02070.
  L-Aspartate 4-semialdehyde <=> (2S,4S)-4-Hydroxy-2,3,4,5-tetrahydrodipicolinate. L-Aspartate 4-semialdehyde + Pyruvate <=> (2S,4S)-4-Hydroxy-2,3,4,5-tetrahydrodipicolinate + H2O (R10147, EC 4.3.3.7). Catalysed by 4-hydroxy-tetrahydrodipicolinate synthase: dapA (QWY22_17470).
  (2S,3S)-2-Acetamido-3-hydroxy-4-aminobutyrate <=> 4-Amino-L-allothreonine. (2S,3S)-2-Acetamido-3-hydroxy-4-aminobutyrate + H2O <=> 4-Amino-L-allothreonine + Acetate (R13639, EC 3.5.1.125). Catalysed by N2-acetyl-L-2,4-diaminobutanoate deacetylase: QWY22_18475.
  3-Hydroxypimeloyl-CoA <=> 3-Oxopimeloyl-CoA. 3-Hydroxypimeloyl-CoA + NAD+ <=> 3-Oxopimeloyl-CoA + NADH + H+ (R05305, EC 1.1.1.35). Catalysed by 3-hydroxyacyl-CoA dehydrogenase: QWY22_06215.
  3-Oxopimeloyl-CoA <=> Glutaryl-CoA. 3-Oxopimeloyl-CoA + CoA <=> Glutaryl-CoA + Acetyl-CoA (R05586, EC 2.3.1.16). Catalysed by acetyl-CoA acyltransferase: QWY22_02475, QWY22_06220.
  Ammonia <=> L-Glutamine. ATP + L-Glutamate + Ammonia <=> ADP + Orthophosphate + L-Glutamine (R00253, EC 6.3.1.2). Catalysed by glutamine synthetase: glnA (QWY22_12380).
  Acrylic acid <=> Acrylamide. Acrylic acid + Ammonia <=> Acrylamide + H2O (R05551, EC 3.5.1.4). Catalysed by amidase: QWY22_04330, QWY22_05180, QWY22_14735, QWY22_17035.
  3'-Phosphoadenylyl sulfate <=> Adenylyl sulfate. 3'-Phosphoadenylyl sulfate + H2O <=> Adenylyl sulfate + Orthophosphate (R00508, EC 3.1.3.7). Catalysed by bifunctional oligoribonuclease and PAP phosphatase NrnA: QWY22_07295.
  Thiosulfate <=> Sulfite. Thiosulfate + Cyanide ion <=> Sulfite + Thiocyanate (R01931, EC 2.8.1.1). Catalysed by thiosulfate/3-mercaptopyruvate sulfurtransferase: QWY22_03935, QWY22_11700.
  D-Glucose 1-phosphate <=> UDP-glucose. UTP + D-Glucose 1-phosphate <=> Diphosphate + UDP-glucose (R00289, EC 2.7.7.9). Catalysed by UTP--glucose-1-phosphate uridylyltransferase: galU (QWY22_14855), galU (QWY22_14940), galU (QWY22_15055).
  UDP-glucose <=> UDP-glucuronate. UDP-glucose + H2O + 2 NAD+ <=> UDP-glucuronate + 2 NADH + 2 H+ (R00286, EC 1.1.1.22). Catalysed by UDPglucose 6-dehydrogenase: QWY22_14895, QWY22_15065.
  Ethanol <=> Acetaldehyde. Ethanol + NADP+ <=> Acetaldehyde + NADPH + H+ (R00746, EC 1.1.1.2). Catalysed by alcohol dehydrogenase (NADP+): QWY22_11005.
  Ethanol <=> Acetaldehyde. Ethanol + NAD+ <=> Acetaldehyde + NADH + H+ (R00754, EC 1.1.1.1). Catalysed by S-(hydroxymethyl)glutathione dehydrogenase / alcohol dehydrogenase: QWY22_16060.
  D-Fructose 1-phosphate <=> Glycerone phosphate. D-Fructose 1-phosphate <=> Glycerone phosphate + D-Glyceraldehyde (R02568, EC 4.1.2.13). Catalysed by fructose-bisphosphate aldolase, class I: QWY22_04440; fructose-bisphosphate aldolase, class II: QWY22_15615.
  alpha-D-Glucose <=> beta-D-Glucose (R01602, EC 5.1.3.3). Catalysed by aldose 1-epimerase: QWY22_03165.
  beta-D-Glucose <=> D-Glucono-1,5-lactone. beta-D-Glucose + NAD+ <=> D-Glucono-1,5-lactone + NADH + H+ (R01520, EC 1.1.1.47). Catalysed by glucose 1-dehydrogenase: QWY22_01150.
  D-Glucono-1,5-lactone <=> D-Gluconic acid. D-Glucono-1,5-lactone + H2O <=> D-Gluconic acid (R01519, EC 3.1.1.17). Catalysed by gluconolactonase: QWY22_10655.
  beta-D-Glucose <=> D-Glucono-1,5-lactone. beta-D-Glucose + NADP+ <=> D-Glucono-1,5-lactone + NADPH + H+ (R01521, EC 1.1.1.47). Catalysed by glucose 1-dehydrogenase: QWY22_01150.
  beta-D-Glucose <=> beta-D-Glucose 6-phosphate. ATP + beta-D-Glucose <=> ADP + beta-D-Glucose 6-phosphate (R01600, EC 2.7.1.2). Catalysed by glucokinase: QWY22_04920.
  alpha-D-Glucose <=> alpha-D-Glucose 6-phosphate. ATP + alpha-D-Glucose <=> ADP + alpha-D-Glucose 6-phosphate (R01786, EC 2.7.1.2). Catalysed by glucokinase: QWY22_04920.
  D-Glucose 1-phosphate <=> alpha-D-Glucose 6-phosphate (R00959, EC 5.4.2.2). Catalysed by phosphoglucomutase: QWY22_05645.
  Butanal <=> Butanoyl-CoA. Butanal + CoA + NAD+ <=> Butanoyl-CoA + NADH + H+ (R01172, EC 1.2.1.10, 1.2.1.87). Catalysed by acetaldehyde dehydrogenase: QWY22_04065; acetaldehyde/propanal dehydrogenase: QWY22_10470, QWY22_17945.
  Butanoyl-CoA <=> Crotonoyl-CoA. Butanoyl-CoA + FAD <=> FADH2 + Crotonoyl-CoA (R01175, EC 1.3.8.1). Catalysed by butyryl-CoA dehydrogenase: QWY22_15655.
  L-Homoserine <=> O-Phospho-L-homoserine. ATP + L-Homoserine <=> ADP + O-Phospho-L-homoserine (R01771, EC 2.7.1.39). Catalysed by homoserine kinase: thrB (QWY22_14095).
  O-Phospho-L-homoserine <=> L-Threonine. O-Phospho-L-homoserine + H2O <=> L-Threonine + Orthophosphate (R01466, EC 4.2.3.1). Catalysed by threonine synthase: QWY22_08920, thrC (QWY22_14100).
  L-Threonine <=> Glycine. L-Threonine <=> Glycine + Acetaldehyde (R00751, EC 4.1.2.48). Catalysed by threonine aldolase: QWY22_01575.
  L-Homoserine <=> L-Aspartate 4-semialdehyde. L-Homoserine + NAD+ <=> L-Aspartate 4-semialdehyde + NADH + H+ (R01773, EC 1.1.1.3). Catalysed by homoserine dehydrogenase: QWY22_14105.
  L-Homoserine <=> L-Aspartate 4-semialdehyde. L-Homoserine + NADP+ <=> L-Aspartate 4-semialdehyde + NADPH + H+ (R01775, EC 1.1.1.3). Catalysed by homoserine dehydrogenase: QWY22_14105.
  L-Homoserine <=> O-Succinyl-L-homoserine. Succinyl-CoA + L-Homoserine <=> CoA + O-Succinyl-L-homoserine (R01777, EC 2.3.1.46). Catalysed by homoserine O-acetyltransferase/O-succinyltransferase: QWY22_14320, QWY22_16205.
  (S)-Lactaldehyde <=> (S)-Lactate. (S)-Lactaldehyde + NAD+ + H2O <=> (S)-Lactate + NADH + H+ (R01446, EC 1.2.1.22). Catalysed by lactaldehyde dehydrogenase / glycolaldehyde dehydrogenase: aldA.
  epsilon-Caprolactone <=> 6-Hydroxyhexanoic acid. epsilon-Caprolactone + H2O <=> 6-Hydroxyhexanoic acid (R03751, EC 3.1.1.17). Catalysed by gluconolactonase: QWY22_10655.
  4-Hydroxyphenylacetate <=> 3,4-Dihydroxyphenylacetate. 4-Hydroxyphenylacetate + Oxygen + NADH + H+ <=> 3,4-Dihydroxyphenylacetate + NAD+ + H2O (R02698, EC 1.14.14.9). Catalysed by 4-hydroxyphenylacetate 3-monooxygenase: QWY22_04050.
  N-Succinyl-LL-2,6-diaminoheptanedioate <=> LL-2,6-Diaminoheptanedioate. N-Succinyl-LL-2,6-diaminoheptanedioate + H2O <=> Succinate + LL-2,6-Diaminoheptanedioate (R02734, EC 3.5.1.18). Catalysed by succinyl-diaminopimelate desuccinylase: QWY22_05215, pepV (QWY22_06880).
  LL-2,6-Diaminoheptanedioate <=> meso-2,6-Diaminoheptanedioate (R02735, EC 5.1.1.7). Catalysed by diaminopimelate epimerase: dapF (QWY22_11400).
  meso-2,6-Diaminoheptanedioate <=> L-Lysine. meso-2,6-Diaminoheptanedioate <=> L-Lysine + CO2 (R00451, EC 4.1.1.20). Catalysed by diaminopimelate decarboxylase: lysA (QWY22_12100), QWY22_14915.
  4-Hydroxy-3-methoxy-benzaldehyde <=> Vanillate. 4-Hydroxy-3-methoxy-benzaldehyde + NAD+ + H2O <=> Vanillate + NADH + H+ (R05699, EC 1.2.1.67). Catalysed by vanillin dehydrogenase: QWY22_03180.
  D-Fructose <=> D-Fructose 1-phosphate. Protein N(pi)-phospho-L-histidine + D-Fructose <=> Protein histidine + D-Fructose 1-phosphate (R03232, EC 2.7.1.202). Catalysed by fructose PTS system EIIBC or EIIC component: QWY22_10035.
  2-Carboxy-2,5-dihydro-5-oxofuran-2-acetate <=> 2-Oxo-2,3-dihydrofuran-5-acetate. 2-Carboxy-2,5-dihydro-5-oxofuran-2-acetate <=> 2-Oxo-2,3-dihydrofuran-5-acetate + CO2 (R03470, EC 4.1.1.44). Catalysed by 4-carboxymuconolactone decarboxylase: pcaC (QWY22_16690).
  D-Allose 6-phosphate <=> D-Allulose 6-phosphate (R09030, EC 5.3.1.6). Catalysed by ribose 5-phosphate isomerase B: rpiB.
  3-Hydroxy-3-(4-methylpent-3-en-1-yl)glutaryl-CoA <=> 7-Methyl-3-oxo-6-octenoyl-CoA. 3-Hydroxy-3-(4-methylpent-3-en-1-yl)glutaryl-CoA <=> 7-Methyl-3-oxo-6-octenoyl-CoA + Acetate (R08090, EC 4.1.3.4). Catalysed by hydroxymethylglutaryl-CoA lyase: QWY22_12305, QWY22_16685.
  7-Methyl-3-oxo-6-octenoyl-CoA <=> 5-Methylhex-4-enoyl-CoA + Acetyl-CoA. 7-Methyl-3-oxo-6-octenoyl-CoA + CoA <=> 5-Methylhex-4-enoyl-CoA + Acetyl-CoA (R08091, EC 2.3.1.16). Catalysed by acetyl-CoA acyltransferase: QWY22_02475, QWY22_06220.
  5-Methyl-3-oxo-4-hexenoyl-CoA <=> 3-Methylcrotonyl-CoA. 5-Methyl-3-oxo-4-hexenoyl-CoA + CoA <=> 3-Methylcrotonyl-CoA + Acetyl-CoA (R08095, EC 2.3.1.16). Catalysed by acetyl-CoA acyltransferase: QWY22_02475, QWY22_06220.
  2,3,4,5-Tetrahydrodipicolinate <=> (2S,4S)-4-Hydroxy-2,3,4,5-tetrahydrodipicolinate. 2,3,4,5-Tetrahydrodipicolinate + NAD+ + H2O <=> (2S,4S)-4-Hydroxy-2,3,4,5-tetrahydrodipicolinate + NADH + H+ (R04198, EC 1.17.1.8). Catalysed by 4-hydroxy-tetrahydrodipicolinate reductase: dapB (QWY22_11835).
  2,3,4,5-Tetrahydrodipicolinate <=> (2S,4S)-4-Hydroxy-2,3,4,5-tetrahydrodipicolinate. 2,3,4,5-Tetrahydrodipicolinate + NADP+ + H2O <=> (2S,4S)-4-Hydroxy-2,3,4,5-tetrahydrodipicolinate + NADPH + H+ (R04199, EC 1.17.1.8). Catalysed by 4-hydroxy-tetrahydrodipicolinate reductase: dapB.
  3-Chloro-cis,cis-muconate <=> Protoanemonin. 3-Chloro-cis,cis-muconate <=> Protoanemonin + Hydrochloric acid + CO2 (R05390, EC 5.5.1.1). Catalysed by muconate cycloisomerase: QWY22_18575.
  1,1-Dichloro-2-(dihydroxy-4'-chlorophenyl)-2-(4'-chlorophenyl)ethylene <=> 6-Oxo-2-hydroxy-7-(4'-chlorophenyl)-3,8,8-trichloroocta-2E,4E,7E-trienoate. 1,1-Dichloro-2-(dihydroxy-4'-chlorophenyl)-2-(4'-chlorophenyl)ethylene + Oxygen <=> 6-Oxo-2-hydroxy-7-(4'-chlorophenyl)-3,8,8-trichloroocta-2E,4E,7E-trienoate (R05256, EC 1.13.11.-). Catalysed by biphenyl-2,3-diol 1,2-dioxygenase: QWY22_10485.
  3-Sulfocatechol <=> 2-Hydroxymuconate. 3-Sulfocatechol + Oxygen + H2O <=> 2-Hydroxymuconate + Sulfite (R07795, EC 1.13.11.2). Catalysed by catechol 2,3-dioxygenase: QWY22_02135.
  Chloroacetaldehyde <=> Chloroacetic acid. Chloroacetaldehyde + NAD+ + H2O <=> Chloroacetic acid + NADH + H+ (R05286, EC 1.2.1.3). Catalysed by aldehyde dehydrogenase (NAD+): QWY22_03880, QWY22_13570.
  Chloroacetic acid <=> Glycolate. Chloroacetic acid + H2O <=> Glycolate + Hydrochloric acid (R05287, EC 3.8.1.2, 3.8.1.3). Catalysed by 2-haloacid dehalogenase: QWY22_11305; haloacetate dehalogenase: QWY22_17535.
  4-Methylmuconolactone <=> 3-Methyl-cis,cis-hexadienedioate (R05300, EC 5.5.1.1). Catalysed by muconate cycloisomerase: QWY22_18575.
  trans-3-Chloro-2-propene-1-ol <=> trans-3-Chloroallyl aldehyde. trans-3-Chloro-2-propene-1-ol + NAD+ <=> trans-3-Chloroallyl aldehyde + NADH + H+ (R05233, EC 1.1.1.1). Catalysed by S-(hydroxymethyl)glutathione dehydrogenase / alcohol dehydrogenase: QWY22_16060.
  trans-3-Chloroallyl aldehyde <=> trans-3-Chloroacrylic acid. trans-3-Chloroallyl aldehyde + H2O <=> trans-3-Chloroacrylic acid + 2 H+ (R05237, EC 1.2.1.3). Catalysed by aldehyde dehydrogenase (NAD+): QWY22_03880, QWY22_13570.
  cis-3-Chloro-2-propene-1-ol <=> cis-3-Chloroallyl aldehyde. cis-3-Chloro-2-propene-1-ol + NAD+ <=> cis-3-Chloroallyl aldehyde + NADH + H+ (R05234, EC 1.1.1.1). Catalysed by S-(hydroxymethyl)glutathione dehydrogenase / alcohol dehydrogenase: QWY22_16060.
  cis-3-Chloroallyl aldehyde <=> cis-3-Chloroacrylic acid. cis-3-Chloroallyl aldehyde + H2O <=> cis-3-Chloroacrylic acid + 2 H+ (R05238, EC 1.2.1.3). Catalysed by aldehyde dehydrogenase (NAD+): QWY22_03880, QWY22_13570.
  3-Vinylcatechol <=> 2-Hydroxy-6-oxoocta-2,4,7-trienoate. 3-Vinylcatechol + Oxygen <=> 2-Hydroxy-6-oxoocta-2,4,7-trienoate (R05404, EC 1.13.11.2). Catalysed by catechol 2,3-dioxygenase: QWY22_02135.
  2-Hydroxy-6-oxoocta-2,4,7-trienoate <=> 2-Hydroxy-2,4-pentadienoate + Acrylic acid. 2-Hydroxy-6-oxoocta-2,4,7-trienoate + H2O <=> 2-Hydroxy-2,4-pentadienoate + Acrylic acid (R05362, EC 3.7.1.9). Catalysed by 2-hydroxymuconate-semialdehyde hydrolase: QWY22_10405, QWY22_10495, QWY22_17915.
  Benzoylacetyl-CoA <=> Benzoyl-CoA. Benzoylacetyl-CoA + CoA <=> Benzoyl-CoA + Acetyl-CoA (R05506, EC 2.3.1.16). Catalysed by acetyl-CoA acyltransferase: QWY22_02475, QWY22_06220.
  4-Chlorocatechol <=> 3-Chloro-cis,cis-muconate. 4-Chlorocatechol + Oxygen <=> 3-Chloro-cis,cis-muconate (R04258, EC 1.13.11.1). Catalysed by catechol 1,2-dioxygenase: QWY22_18550.
  4-Chlorocatechol <=> 5-Chloro-2-hydroxymuconic semialdehyde. 4-Chlorocatechol + Oxygen <=> 5-Chloro-2-hydroxymuconic semialdehyde (R05406, EC 1.13.11.2). Catalysed by catechol 2,3-dioxygenase: QWY22_02135.
  3-Chlorocatechol <=> 3-Chloro-2-hydroxymuconic semialdehyde. 3-Chlorocatechol + Oxygen <=> 3-Chloro-2-hydroxymuconic semialdehyde (R07827, EC 1.13.11.39). Catalysed by biphenyl-2,3-diol 1,2-dioxygenase: QWY22_10485.
  D-Mannonate <=> 2-Dehydro-3-deoxy-D-gluconate. D-Mannonate <=> 2-Dehydro-3-deoxy-D-gluconate + H2O (R05606, EC 4.2.1.8). Catalysed by mannonate dehydratase: uxuA (QWY22_03200).
  1-Hydroxymethylnaphthalene <=> 1-Naphthaldehyde. 1-Hydroxymethylnaphthalene + NAD+ <=> 1-Naphthaldehyde + NADH + H+ (R06917, EC 1.1.1.1). Catalysed by S-(hydroxymethyl)glutathione dehydrogenase / alcohol dehydrogenase: QWY22_16060.
  (2-Naphthyl)methanol <=> 2-Naphthaldehyde. (2-Naphthyl)methanol + NAD+ <=> 2-Naphthaldehyde + NADH + H+ (R06927, EC 1.1.1.1). Catalysed by S-(hydroxymethyl)glutathione dehydrogenase / alcohol dehydrogenase: QWY22_16060.
  2-Phenylacetamide <=> Phenylacetic acid. 2-Phenylacetamide + H2O <=> Phenylacetic acid + Ammonia (R02540, EC 3.5.1.4). Catalysed by amidase: QWY22_04330, QWY22_05180, QWY22_14735, QWY22_17035.
  Benzamide <=> Benzoate. Benzamide + H2O <=> Benzoate + Ammonia (R05590, EC 3.5.1.4). Catalysed by amidase: QWY22_04330, QWY22_05180, QWY22_14735, QWY22_17035.
  3-Fluorocatechol <=> 2-Fluoro-cis,cis-muconate. 3-Fluorocatechol + Oxygen <=> 2-Fluoro-cis,cis-muconate (R08114, EC 1.13.11.1). Catalysed by catechol 1,2-dioxygenase: QWY22_18550.
  4-Fluorocatechol <=> 3-Fluoro-cis,cis-muconate. 4-Fluorocatechol + Oxygen <=> 3-Fluoro-cis,cis-muconate (R08115, EC 1.13.11.1). Catalysed by catechol 1,2-dioxygenase: QWY22_18550.
  3-Fluoro-cis,cis-muconate <=> 4-Fluoromuconolactone (R08116, EC 5.5.1.1). Catalysed by muconate cycloisomerase: QWY22_18575.
  L-Fucose <=> L-Fucono-1,5-lactone. L-Fucose + NAD+ <=> L-Fucono-1,5-lactone + NADH + H+ (R08926, EC 1.1.1.122). Catalysed by D-threo-aldose 1-dehydrogenase: QWY22_03840.
  Tetrachlorocatechol <=> Tetrachloro-cis,cis-muconate. Tetrachlorocatechol + Oxygen <=> Tetrachloro-cis,cis-muconate (R09134, EC 1.13.11.1). Catalysed by catechol 1,2-dioxygenase: QWY22_18550.
  Methanesulfonic acid <=> Sulfite. Methanesulfonic acid + Reduced FMN + Oxygen <=> FMN + Sulfite + H2O + Formaldehyde (R10206, EC 1.14.14.34, 1.14.14.5). Catalysed by FMN reductase: QWY22_15935, ssuE (QWY22_16510).
  3,24-Dioxocholest-4-en-26-oyl-CoA <=> 3-Oxochol-4-en-24-oyl-CoA. 3,24-Dioxocholest-4-en-26-oyl-CoA + CoA <=> 3-Oxochol-4-en-24-oyl-CoA + Propanoyl-CoA (R13467, EC 2.3.1.16). Catalysed by acetyl-CoA acyltransferase: QWY22_02475, QWY22_06220.
  3,22-Dioxochol-4-en-24-oyl-CoA <=> 3-Oxopregnene-20-carboxyl-CoA. 3,22-Dioxochol-4-en-24-oyl-CoA + CoA <=> 3-Oxopregnene-20-carboxyl-CoA + Acetyl-CoA (R13471, EC 2.3.1.16). Catalysed by acetyl-CoA acyltransferase: QWY22_02475, QWY22_06220.
  3-[(3aS,4S,5R,7aS)-5-Hydroxy-7a-methyl-1-oxooctahydro-1H-inden-4-yl]-3-oxopropanoyl-CoA <=> (3aS,4S,5R,7aS)-5-Hydroxy-7a-methyl-1-oxooctahydro-1H-indene-4-carboxyl-CoA + Acetyl-CoA. 3-[(3aS,4S,5R,7aS)-5-Hydroxy-7a-methyl-1-oxooctahydro-1H-inden-4-yl]-3-oxopropanoyl-CoA + CoA <=> (3aS,4S,5R,7aS)-5-Hydroxy-7a-methyl-1-oxooctahydro-1H-indene-4-carboxyl-CoA + Acetyl-CoA (R13479, EC 2.3.1.16). Catalysed by acetyl-CoA acyltransferase: QWY22_02475, QWY22_06220.
  9-Carboxy-6-methyl-3,7-dioxononanoyl-CoA <=> 7-Carboxy-4-methyl-5-oxoheptanoyl-CoA. 9-Carboxy-6-methyl-3,7-dioxononanoyl-CoA + CoA <=> 7-Carboxy-4-methyl-5-oxoheptanoyl-CoA + Acetyl-CoA (R13483, EC 2.3.1.16). Catalysed by acetyl-CoA acyltransferase: QWY22_02475, QWY22_06220.

## Other genes on the map
  QWY22_02490: CaiB\/BaiF CoA-transferase family protein [K01796; EC 5.1.99.4]
  QWY22_01790: LLM class flavin-dependent oxidoreductase [K17228; EC 1.14.14.35]

## Modules complete in this genome
  Formaldehyde assimilation, ribulose monophosphate pathway (M00345)
  Pentose phosphate pathway (Pentose phosphate cycle) (M00004)
  Pentose phosphate pathway, oxidative phase, glucose-6P => ribulose-5P (M00006)
  Pentose phosphate pathway, non-oxidative phase, fructose-6P => ribose-5P (M00007)
  Catechol meta-cleavage, catechol => acetyl-CoA / 4-methylcatechol => propanoyl-CoA (M00569)
